beta-Alanine metabolism in Serratia liquefaciens
Subsystem of Serratia_liquefaciens_S45_bc45_testmultiplegenomes (TheMEMOLab/SalmonMicrobialGenomeAtlas_SMGA), a genome-scale metabolic model of Serratia liquefaciens. It holds 4 reactions and 8 genes.
The model file names no subsystems; reactions are grouped by the subsystem or pathway that their identifiers have in BiGG, VMH, KEGG or MetaCyc, so a group may be only a fragment of its pathway.

reaction | equation | compartment | EC | gene rule | PMID
L aspartate 1 carboxy lyase beta alanine forming | H+ + L-Aspartate -> CO2 + Beta-Alanine | cytosol | 4.1.1.11, 4.1.1.15 | Serratia_liquefaciens_S45_bc45__testmultiplegenomes.RAST.CDS.2793 | -
3 aminopropanal NAD plus oxidoreductase | 2 H+ + NADH + Beta-Alanine <-> H2O + NAD+ + Beta-Aminopropion aldehyde | cytosol | 1.2.1.-, 1.2.1.19, 1.2.1.3 | Serratia_liquefaciens_S45_bc45__testmultiplegenomes.RAST.CDS.2833 or Serratia_liquefaciens_S45_bc45__testmultiplegenomes.RAST.CDS.4641 or Serratia_liquefaciens_S45_bc45__testmultiplegenomes.RAST.CDS.4631 or Serratia_liquefaciens_S45_bc45__testmultiplegenomes.RAST.CDS.4667 or Serratia_liquefaciens_S45_bc45__testmultiplegenomes.RAST.CDS.4549 | -
L Alanine 3 oxopropanoate aminotransferase | L-Alanine + Malonate semialdehyde <-> Pyruvate + Beta-Alanine | cytosol | 2.6.1.18 | Serratia_liquefaciens_S45_bc45__testmultiplegenomes.RAST.CDS.1325 | -
Pantoate beta alanine ligase AMP forming | ATP + Beta-Alanine + pant_R -> 2 H+ + Diphosphate + AMP + pnto_R | cytosol | 6.3.2.1 | Serratia_liquefaciens_S45_bc45__testmultiplegenomes.RAST.CDS.2794 | -

Genes: Serratia_liquefaciens_S45_bc45__testmultiplegenomes.RAST.CDS.2793, Serratia_liquefaciens_S45_bc45__testmultiplegenomes.RAST.CDS.2833, Serratia_liquefaciens_S45_bc45__testmultiplegenomes.RAST.CDS.4641, Serratia_liquefaciens_S45_bc45__testmultiplegenomes.RAST.CDS.4631, Serratia_liquefaciens_S45_bc45__testmultiplegenomes.RAST.CDS.4667, Serratia_liquefaciens_S45_bc45__testmultiplegenomes.RAST.CDS.4549, Serratia_liquefaciens_S45_bc45__testmultiplegenomes.RAST.CDS.1325, Serratia_liquefaciens_S45_bc45__testmultiplegenomes.RAST.CDS.2794